A KEGG organism pathway
Organism: Thalassomonas viridans (Prokaryotes > Bacteria > other Gammaproteobacteria > Thalassomonas) (part 6 of 9)
Genes are placed on KEGG's reference pathway by orthology. The organism may not use every step.

[Reaction sequence 90 (genes listed for only part of it)]
Step 3: From the substrate of step 1: UDP-N-acetyl-alpha-D-glucosamine <=> UDP-N-acetyl-D-galactosamine. Reaction R00418. No gene is listed for this step.
Step 4: UDP-N-acetyl-D-galactosamine <=> UDP-N-acetyl-D-galactosaminuronic acid. UDP-N-acetyl-D-galactosamine + 2 NAD+ + H2O <=> UDP-N-acetyl-D-galactosaminuronic acid + 2 NADH + 2 H+ (R06894, EC 1.1.1.-). Catalysed by UDP-N-acetyl-D-glucosamine/UDP-N-acetyl-D-galactosamine dehydrogenase: tviB, SG34_029815.

[Further reactions]
- (25R)-3alpha,7alpha,12alpha-Trihydroxy-5beta-cholestan-26-oyl-CoA <=> (25S)-3alpha,7alpha,12alpha-Trihydroxy-5beta-cholestan-26-oyl-CoA (R08734, EC 5.1.99.4). Catalysed by alpha-methylacyl-CoA racemase: SG34_015350.
- (25R)-3alpha,7alpha-Dihydroxy-5beta-cholestanoyl-CoA <=> (25S)-3alpha,7alpha-Dihydroxy-5beta-cholestanoyl-CoA (R08739, EC 5.1.99.4). Catalysed by alpha-methylacyl-CoA racemase: SG34_015350.
- 3-Hydroxypropionyl-CoA <=> Propenoyl-CoA. 3-Hydroxypropionyl-CoA <=> Propenoyl-CoA + H2O (R03045, EC 4.2.1.17). Catalysed by 3-hydroxyacyl-CoA dehydrogenase / enoyl-CoA hydratase / 3-hydroxybutyryl-CoA epimerase: SG34_020085, fadJ; 3-hydroxyacyl-CoA dehydrogenase / enoyl-CoA hydratase / 3-hydroxybutyryl-CoA epimerase / enoyl-CoA isomerase: fadB.
- 2-Hydroxymuconate semialdehyde <=> 2-Hydroxymuconate. 2-Hydroxymuconate semialdehyde + NAD+ + H2O <=> 2-Hydroxymuconate + NADH + H+ (R02762, EC 1.2.1.85). Catalysed by aminomuconate-semialdehyde/2-hydroxymuconate-6-semialdehyde dehydrogenase: SG34_018580.
- 2-Hydroxymuconate <=> gamma-Oxalocrotonate (R03966, EC 5.3.2.6). Catalysed by 4-oxalocrotonate tautomerase: SG34_003885.
- 2-Hydroxy-5-methyl-cis,cis-muconic semialdehyde <=> 2-Hydroxy-5-methyl-cis,cis-muconate. 2-Hydroxy-5-methyl-cis,cis-muconic semialdehyde + NAD+ + H2O <=> 2-Hydroxy-5-methyl-cis,cis-muconate + NADH + H+ (R05353, EC 1.2.1.85). Catalysed by aminomuconate-semialdehyde/2-hydroxymuconate-6-semialdehyde dehydrogenase: SG34_018580.
- 2-Hydroxy-5-methyl-cis,cis-muconate <=> 2-Oxo-5-methyl-cis-muconate (R05389, EC 5.3.2.6). Catalysed by 4-oxalocrotonate tautomerase: SG34_003885.
- 3-Oxo-OPC8-CoA <=> OPC6-CoA. OPC6-CoA + Acetyl-CoA <=> CoA + 3-Oxo-OPC8-CoA (R07891, EC 2.3.1.16). Catalysed by acetyl-CoA acyltransferase: fadI, fadA.
- 3-Oxo-OPC6-CoA <=> OPC4-CoA. OPC4-CoA + Acetyl-CoA <=> CoA + 3-Oxo-OPC6-CoA (R07895, EC 2.3.1.16). Catalysed by acetyl-CoA acyltransferase: fadI, fadA.
- 3-Oxo-OPC4-CoA <=> (+)-7-Isojasmonic acid CoA. (+)-7-Isojasmonic acid CoA + Acetyl-CoA <=> CoA + 3-Oxo-OPC4-CoA (R07899, EC 2.3.1.16). Catalysed by acetyl-CoA acyltransferase: fadI, fadA.
- Acetoacetyl-CoA <=> (R)-3-Hydroxybutanoyl-CoA. (R)-3-Hydroxybutanoyl-CoA + NADP+ <=> Acetoacetyl-CoA + NADPH + H+ (R01977, EC 1.1.1.36). Catalysed by acetoacetyl-CoA reductase: phbB (SG34_009780).
- 2-Oxoglutarate <=> L-Glutamate. L-Glutamate + NADP+ + H2O <=> 2-Oxoglutarate + Ammonia + NADPH + H+ (R00248, EC 1.4.1.13, 1.4.1.4). Catalysed by glutamate dehydrogenase (NADP+): SG34_019900; glutamate synthase (NADPH) large chain: gltB (SG34_027275); glutamate synthase (NADPH) small chain: SG34_027280.
- 5'-Methylthioadenosine <=> 5-Methylthio-D-ribose. 5'-Methylthioadenosine + H2O <=> Adenine + 5-Methylthio-D-ribose (R01401, EC 3.2.2.9). Catalysed by adenosylhomocysteine nucleosidase: mtnN (SG34_026420).
- 5'-Methylthioadenosine <=> S-Methyl-5-thio-D-ribose 1-phosphate. 5'-Methylthioadenosine + Orthophosphate <=> Adenine + S-Methyl-5-thio-D-ribose 1-phosphate (R01402, EC 2.4.2.28). Catalysed by purine-nucleoside/S-methyl-5'-thioadenosine phosphorylase / adenosine deaminase: pgeF.
- trans-Anhydromevalonate 5-phosphate <=> Isopentenyl phosphate. trans-Anhydromevalonate 5-phosphate <=> Isopentenyl phosphate + CO2 (R12895, EC 4.1.1.126). Catalysed by flavin prenyltransferase: SG34_002230.
- 5-Oxopentanoate <=> Glutarate. 5-Oxopentanoate + NAD+ + H2O <=> Glutarate + NADH + H+ (R02401, EC 1.2.1.20). Catalysed by succinate-semialdehyde dehydrogenase / glutarate-semialdehyde dehydrogenase: SG34_005865.
- Glutarate <=> Glutaryl-CoA. Glutarate + Succinyl-CoA <=> Glutaryl-CoA + Succinate (R13035, EC 2.8.3.-). Catalysed by glutaryl-CoA transferase: SG34_014480.
- Glutaryl-CoA <=> Crotonoyl-CoA. Glutaryl-CoA + Electron-transferring flavoprotein <=> Crotonoyl-CoA + Reduced electron-transferring flavoprotein + CO2 (R02488, EC 1.3.8.6). Catalysed by glutaryl-CoA dehydrogenase: SG34_003410.
- L-Lysine <=> D-Lysine (R00460, EC 5.1.1.10). Catalysed by amino-acid racemase: SG34_005160.
- L-2-Aminoadipate 6-semialdehyde <=> L-2-Aminoadipate (R13037). Catalysed by L-aminoadipate-semialdehyde dehydrogenase: SG34_033505.
- (R)-2-Hydroxyglutarate <=> 2-Oxoglutarate (R13036, EC 1.1.-.-). Catalysed by (R)-2-hydroxyglutarate dehydrogenase: SG34_015710.
- Hydrogenobyrinate a,c diamide <=> Cob(II)yrinate a,c diamide. Hydrogenobyrinate a,c diamide + Cobalt ion + ATP + H2O <=> Cob(II)yrinate a,c diamide + Orthophosphate + ADP + H+ (R05227, EC 6.6.1.2). Catalysed by cobaltochelatase CobN: cobN (SG34_018290).
- alpha-D-Sedoheptulopyranose 7-phosphate <=> 2-epi-5-epi-Valiolone. alpha-D-Sedoheptulopyranose 7-phosphate <=> 2-epi-5-epi-Valiolone + Orthophosphate (R10937, EC 4.2.3.152). Catalysed by 2-epi-5-epi-valiolone synthase: SG34_025385.
- 1-epi-Valienol 7-phosphate <=> 1,7-Diphospho-1-epi-valienol (R11245). Catalysed by 1-epi-valienol-7-phosphate kinase: SG34_025415.
- 1,7-Diphospho-1-epi-valienol <=> NDP-1-epi-valienol 7-phosphate. 1,7-Diphospho-1-epi-valienol + Nucleoside triphosphate <=> NDP-1-epi-valienol 7-phosphate + Diphosphate (R11246, EC 2.7.7.91). Catalysed by valienol-1-phosphate guanylyltransferase: SG34_025405.
- dTDP-4-amino-4,6-dideoxy-D-glucose + NDP-1-epi-valienol 7-phosphate <=> dTDP-acarviose-7-phosphate. NDP-1-epi-valienol 7-phosphate + dTDP-4-amino-4,6-dideoxy-D-glucose <=> dTDP-acarviose-7-phosphate (R11247, EC 2.4.-.-). Catalysed by glycosyltransferase AcbS: SG34_025410.
- 1,4-Dihydroxy-2-naphthoate + all-trans-Polyprenyl diphosphate <=> Demethylmenaquinol. all-trans-Polyprenyl diphosphate + 1,4-Dihydroxy-2-naphthoate <=> Demethylmenaquinol + Diphosphate + CO2 (R10757, EC 2.5.1.74). Catalysed by 1,4-dihydroxy-2-naphthoate polyprenyltransferase: SG34_007375.
- Demethylmenaquinol <=> Menaquinol. Demethylmenaquinol + S-Adenosyl-L-methionine <=> Menaquinol + S-Adenosyl-L-homocysteine (R09736, EC 2.1.1.163). Catalysed by demethylmenaquinone methyltransferase / 2-methoxy-6-polyprenyl-1,4-benzoquinol methylase: ubiE.
- Cob(II)yrinate a,c diamide <=> Adenosyl cobyrinate a,c diamide. 2 ATP + 2 Cob(II)yrinate a,c diamide + [Reduced NADPH---hemoprotein reductase] <=> 2 Triphosphate + 2 Adenosyl cobyrinate a,c diamide + [Oxidized NADPH---hemoprotein reductase] (R12184, EC 2.5.1.17). Catalysed by cob(I)alamin adenosyltransferase: cobO (SG34_006390).
- Adenosyl cobyrinate a,c diamide <=> Adenosyl cobyrinate hexaamide. Adenosyl cobyrinate a,c diamide + 4 L-Glutamine + 4 ATP + 4 H2O <=> Adenosyl cobyrinate hexaamide + 4 L-Glutamate + 4 Orthophosphate + 4 ADP (R05225, EC 6.3.5.10). Catalysed by adenosylcobyric acid synthase: SG34_010380.
- Adenosyl cobyrinate hexaamide <=> Adenosyl cobinamide. ATP + Adenosyl cobyrinate hexaamide + (R)-1-Aminopropan-2-ol <=> ADP + Orthophosphate + Adenosyl cobinamide (R07302, EC 6.3.1.10). Catalysed by adenosylcobinamide-phosphate synthase: SG34_026425.
- Adenosyl cobyrinate hexaamide <=> Adenosyl cobinamide phosphate. Adenosyl cobyrinate hexaamide + D-1-Aminopropan-2-ol O-phosphate + ATP <=> Adenosyl cobinamide phosphate + ADP + Orthophosphate (R06529, EC 6.3.1.10). Catalysed by adenosylcobinamide-phosphate synthase: SG34_026425.
- 5-Carboxy-2-pentenoyl-CoA <=> (3S)-3-Hydroxyadipyl-CoA. 5-Carboxy-2-pentenoyl-CoA + H2O <=> (3S)-3-Hydroxyadipyl-CoA (R06942, EC 4.2.1.17). Catalysed by 3-hydroxyacyl-CoA dehydrogenase / enoyl-CoA hydratase / 3-hydroxybutyryl-CoA epimerase: SG34_020085, fadJ; 3-hydroxyacyl-CoA dehydrogenase / enoyl-CoA hydratase / 3-hydroxybutyryl-CoA epimerase / enoyl-CoA isomerase: fadB.
- (3S)-3-Hydroxyadipyl-CoA <=> 3-Oxoadipyl-CoA. (3S)-3-Hydroxyadipyl-CoA + NAD+ <=> 3-Oxoadipyl-CoA + NADH + H+ (R06941, EC 1.1.1.35). Catalysed by 3-hydroxyacyl-CoA dehydrogenase / enoyl-CoA hydratase / 3-hydroxybutyryl-CoA epimerase: SG34_020085, fadJ; 3-hydroxyacyl-CoA dehydrogenase / enoyl-CoA hydratase / 3-hydroxybutyryl-CoA epimerase / enoyl-CoA isomerase: fadB.
- 3-Oxoadipyl-CoA <=> Succinyl-CoA. Succinyl-CoA + Acetyl-CoA <=> CoA + 3-Oxoadipyl-CoA (R00829, EC 2.3.1.16). Catalysed by acetyl-CoA acyltransferase: fadI, fadA.
- Coproporphyrin III <=> Fe-coproporphyrin III. Fe-coproporphyrin III + 2 H+ <=> Coproporphyrin III + Fe2+ (R11329, EC 4.99.1.9). Catalysed by protoporphyrin/coproporphyrin ferrochelatase: SG34_002445.
- Oxaloacetate <=> L-Aspartate. L-Aspartate + 2-Oxoglutarate <=> Oxaloacetate + L-Glutamate (R00355, EC 2.6.1.1). Catalysed by aspartate aminotransferase: SG34_001015.
- Glycine <=> 5-Aminolevulinate. Succinyl-CoA + Glycine <=> 5-Aminolevulinate + CoA + CO2 (R00830, EC 2.3.1.37). Catalysed by 5-aminolevulinate synthase: hemA (SG34_031450).
- N-Acetyl-L-citrulline <=> L-Citrulline. N-Acetyl-L-citrulline + H2O <=> Acetate + L-Citrulline (R09107, EC 3.5.1.16). Catalysed by acetylornithine deacetylase: argE.
- Anthraniloyl-CoA <=> 2-Methylquinolin-4-ol. Anthraniloyl-CoA + 2 Malonyl-CoA <=> 2-Methylquinolin-4-ol + 3 CO2 + 3 CoA (R12049, EC 2.3.1.-). Catalysed by acyl carrier protein: acpP (SG34_012470), SG34_028150.
- Valienone <=> Valienone 7-phosphate. Valienone + ATP <=> Valienone 7-phosphate + ADP (R11234, EC 2.7.1.214). Catalysed by C7-cyclitol 7-kinase: SG34_025400.
- Indoleglycerol phosphate <=> Indole. Indoleglycerol phosphate <=> Indole + D-Glyceraldehyde 3-phosphate (R02340, EC 4.2.1.20). Catalysed by tryptophan synthase alpha chain: trpA, SG34_029825; tryptophan synthase beta chain: trpB.
- Acetate <=> Acetyl-CoA. ATP + Acetate + CoA <=> AMP + Diphosphate + Acetyl-CoA (R00235, EC 6.2.1.1). Catalysed by acetyl-CoA synthetase: acs (SG34_006200), acs (SG34_026645).
- 5,10-Methylenetetrahydrofolate <=> 5-Methyltetrahydrofolate. 5-Methyltetrahydrofolate + NAD+ <=> 5,10-Methylenetetrahydrofolate + NADH + H+ (R07168, EC 1.5.1.54). Catalysed by methylenetetrahydrofolate reductase (NADH): metF (SG34_026175).
- L-4-Hydroxyphenylglycine + L-Arginine + L-Serine <=> Nocardicin G. 5 ATP + 3 L-4-Hydroxyphenylglycine + L-Arginine + L-Serine + H2O <=> 5 AMP + 5 Diphosphate + Nocardicin G + L-4-Hydroxyphenylglycyl-L-arginine (R10880). Catalysed by MbtH protein: SG34_029095.
- O-Phospho-L-serine <=> N-[(2S)-2-Amino-2-carboxyethyl]-L-glutamate. O-Phospho-L-serine + L-Glutamate <=> N-[(2S)-2-Amino-2-carboxyethyl]-L-glutamate + Orthophosphate (R11705, EC 2.5.1.140). Catalysed by N-(2-amino-2-carboxyethyl)-L-glutamate synthase: sbnA (SG34_003135), sbnA (SG34_031305).
- Thiamin monophosphate <=> Thiamine. Thiamin monophosphate + H2O <=> Thiamine + Orthophosphate (R02135, EC 3.1.3.1, 3.1.3.100). Catalysed by alkaline phosphatase: SG34_017205; ribosome biogenesis GTPase / thiamine phosphate phosphatase: rsgA (SG34_009680), rsgA (SG34_027365).
- L-Threonine <=> 2-Oxobutanoate. L-Threonine <=> 2-Oxobutanoate + Ammonia (R00996, EC 4.3.1.19). Catalysed by threonine dehydratase: ilvA (SG34_000870), SG34_011460.
- (Gal)1 (GlcNAc)2 (S)1 <=> (Gal)1 (GlcNAc)1 (S)1. G13074 + H2O <=> G01391 + N-Acetyl-D-glucosamine (R07809, EC 3.2.1.52). Catalysed by hexosaminidase: SG34_010150.
- (Gal)1 (GlcNAc)2 (S)2 <=> (Gal)1 (GlcNAc)1 (S)1. G13073 + H2O <=> G01391 + N-Acetyl-D-glucosamine 6-sulfate (R07810, EC 3.2.1.52). Catalysed by hexosaminidase: SG34_010150.
- S-Adenosyl-L-homocysteine <=> S-Ribosyl-L-homocysteine. S-Adenosyl-L-homocysteine + H2O <=> S-Ribosyl-L-homocysteine + Adenine (R00194, EC 3.2.2.9). Catalysed by adenosylhomocysteine nucleosidase: mtnN.
- L-Tryptophan <=> 7-Chloro-L-tryptophan. L-Tryptophan + FADH2 + Cl- + Oxygen + H+ <=> 7-Chloro-L-tryptophan + FAD + 2 H2O (R09570, EC 1.14.19.9). Catalysed by tryptophan 7-halogenase: SG34_009415, SG34_009445.
- Ammonia <=> L-Glutamine. ATP + L-Glutamate + Ammonia <=> ADP + Orthophosphate + L-Glutamine (R00253, EC 6.3.1.2). Catalysed by glutamine synthetase: SG34_002165, glnA (SG34_025910).
- (2R)-3-Sulfolactate <=> 3-Sulfopyruvate. (2R)-3-Sulfolactate + NAD+ <=> 3-Sulfopyruvate + NADH + H+ (R07136, EC 1.1.1.37). Catalysed by malate dehydrogenase: mdh.
- L-Aspartate 4-semialdehyde <=> L-2,4-Diaminobutanoate. L-Glutamate + L-Aspartate 4-semialdehyde <=> 2-Oxoglutarate + L-2,4-Diaminobutanoate (R06977, EC 2.6.1.76). Catalysed by diaminobutyrate-2-oxoglutarate transaminase: SG34_029150.
- Propanoyl-CoA <=> Propenoyl-CoA. Electron-transferring flavoprotein + Propanoyl-CoA <=> Reduced electron-transferring flavoprotein + Propenoyl-CoA (R04432, EC 1.3.8.1). Catalysed by butyryl-CoA dehydrogenase: SG34_004530.
- O-Phospho-L-homoserine <=> L-Threonine. O-Phospho-L-homoserine + H2O <=> L-Threonine + Orthophosphate (R01466, EC 4.2.3.1). Catalysed by threonine synthase: thrC (SG34_004695).
- N-Acylsphingosine <=> Sphingosine. N-Acylsphingosine + H2O <=> Fatty acid + Sphingosine (R01494, EC 3.5.1.23). Catalysed by neutral ceramidase: SG34_004875, SG34_024580.
- Reduced FMN <=> FMN. Reduced FMN + NAD+ <=> FMN + NADH + H+ (R05705, EC 1.5.1.41). Catalysed by NAD(P)H-flavin reductase: fre (SG34_000620).
- 5-Carboxymethyl-2-hydroxymuconate <=> 5-Carboxy-2-oxohept-3-enedioate (R04379, EC 5.3.3.10). Catalysed by 5-carboxymethyl-2-hydroxymuconate isomerase: SG34_023695.
- 1-Dephospho-KDO2-lipid A <=> 1-PEtN-KDO2-lipid A. Phosphatidylethanolamine + 1-Dephospho-KDO2-lipid A <=> Diacylglycerol + 1-PEtN-KDO2-lipid A (R12202, EC 2.7.8.43). Catalysed by lipid A ethanolaminephosphotransferase: SG34_004285, SG34_007925.
- L-Serine <=> Pyruvate. L-Serine <=> Pyruvate + Ammonia (R00220, EC 4.3.1.17, 4.3.1.19). Catalysed by L-serine dehydratase: SG34_010755; threonine dehydratase: ilvA, SG34_011460.
- 8-Amino-7-(carboxyamino)nonanoate <=> Dethiobiotin. 8-Amino-7-(carboxyamino)nonanoate + ATP <=> Dethiobiotin + ADP + Orthophosphate (R12934, EC 6.3.3.3). Catalysed by dethiobiotin synthetase: bioD.
- Decaprenol phosphate + UDP-N-acetyl-D-glucosamine <=> GlcNAc-pyrophosphoryldecaprenol. UDP-N-acetyl-D-glucosamine + Decaprenol phosphate <=> UMP + GlcNAc-pyrophosphoryldecaprenol (R12075, EC 2.7.8.35). Catalysed by UDP-GlcNAc:undecaprenyl-phosphate/decaprenyl-phosphate GlcNAc-1-phosphate transferase: wecA (SG34_021680).
- 1D-myo-Inositol 3-phosphate <=> myo-Inositol. 1D-myo-Inositol 3-phosphate + H2O <=> myo-Inositol + Orthophosphate (R01187, EC 3.1.3.25). Catalysed by myo-inositol-1(or 4)-monophosphatase: suhB (SG34_022870).
- N-Acetylputrescine <=> N4-Acetylaminobutanal. N-Acetylputrescine + H2O + Oxygen <=> N4-Acetylaminobutanal + Ammonia + Hydrogen peroxide (R04025, EC 1.4.3.4). Catalysed by monoamine oxidase: SG34_011520.
- gamma-Glutamyl-gamma-aminobutyraldehyde <=> 4-(L-gamma-Glutamylamino)butanoate. gamma-Glutamyl-gamma-aminobutyraldehyde + NAD+ + H2O <=> 4-(L-gamma-Glutamylamino)butanoate + NADH + H+ (R07417, EC 1.2.1.99). Catalysed by 4-(gamma-glutamylamino)butanal dehydrogenase: SG34_010005.
- gamma-Glutamyl-gamma-aminobutyraldehyde <=> 4-(L-gamma-Glutamylamino)butanoate. gamma-Glutamyl-gamma-aminobutyraldehyde + NADP+ + H2O <=> 4-(L-gamma-Glutamylamino)butanoate + NADPH + H+ (R07418, EC 1.2.1.99). Catalysed by 4-(gamma-glutamylamino)butanal dehydrogenase: SG34_010005.
- (S)-Malate <=> Pyruvate + CO2. (S)-Malate + NADP+ <=> Pyruvate + CO2 + NADPH + H+ (R00216, EC 1.1.1.40). Catalysed by malate dehydrogenase (oxaloacetate-decarboxylating)(NADP+): SG34_026365.
- sn-Glycerol 3-phosphate <=> 1-Acyl-sn-glycerol 3-phosphate. sn-Glycerol 3-phosphate + Acyl-CoA <=> 1-Acyl-sn-glycerol 3-phosphate + CoA (R00851, EC 2.3.1.15). Catalysed by glycerol-3-phosphate O-acyltransferase: plsB (SG34_001155).
- 1-Acyl-sn-glycerol 3-phosphate <=> Phosphatidate. Phosphatidate + CoA <=> 1-Acyl-sn-glycerol 3-phosphate + Acyl-CoA (R02241, EC 2.3.1.51). Catalysed by 1-acyl-sn-glycerol-3-phosphate acyltransferase: SG34_026850.
- (S)-1-Pyrroline-5-carboxylate <=> L-Proline. L-Proline + NAD+ <=> (S)-1-Pyrroline-5-carboxylate + NADH + H+ (R01248, EC 1.5.1.2). Catalysed by pyrroline-5-carboxylate reductase: SG34_006845.
- D-glycero-alpha-D-manno-Heptose 1,7-bisphosphate <=> D-glycero-alpha-D-manno-Heptose 1-phosphate. D-glycero-alpha-D-manno-Heptose 1,7-bisphosphate + H2O <=> D-glycero-alpha-D-manno-Heptose 1-phosphate + Orthophosphate (R09771, EC 3.1.3.83). Catalysed by D-glycero-D-manno-heptose 1,7-bisphosphate phosphatase: gmhB.
- 3-(Methylthio)propanoyl-CoA <=> 3-(Methylthio)acryloyl-CoA. 3-(Methylthio)propanoyl-CoA + Acceptor <=> 3-(Methylthio)acryloyl-CoA + Reduced acceptor (R11130, EC 1.3.99.41). Catalysed by 3-(methylsulfanyl)propanoyl-CoA dehydrogenase: SG34_006485, SG34_010915, SG34_026865.
- Prephenate <=> 3-(4-Hydroxyphenyl)pyruvate. Prephenate + NAD+ <=> 3-(4-Hydroxyphenyl)pyruvate + CO2 + NADH + H+ (R01728, EC 1.3.1.12). Catalysed by chorismate mutase / prephenate dehydrogenase: tyrA.
- Succinate semialdehyde <=> Succinate. Succinate semialdehyde + NAD+ + H2O <=> Succinate + NADH + H+ (R00713, EC 1.2.1.16). Catalysed by succinate-semialdehyde dehydrogenase / glutarate-semialdehyde dehydrogenase: SG34_005865.
- Succinate semialdehyde <=> Succinate. Succinate semialdehyde + NADP+ + H2O <=> Succinate + NADPH + H+ (R00714, EC 1.2.1.16, 1.2.1.79). Catalysed by succinate-semialdehyde dehydrogenase / glutarate-semialdehyde dehydrogenase: SG34_005865.
- Siroheme <=> 12,18-Didecarboxysiroheme. Siroheme <=> 12,18-Didecarboxysiroheme + 2 CO2 (R12000, EC 4.1.1.111). Catalysed by siroheme decarboxylase: SG34_013470, SG34_013475, SG34_013480, SG34_013485.
- L-Ornithine <=> D-Ornithine (R00672, EC 5.1.1.10). Catalysed by amino-acid racemase: SG34_005160.
- L-Arogenate <=> L-Phenylalanine. L-Arogenate <=> L-Phenylalanine + H2O + CO2 (R00691, EC 4.2.1.51, 4.2.1.91). Catalysed by cyclohexadienyl dehydratase: aroQ; chorismate mutase / prephenate dehydratase: pheA.
- Nitrite <=> Ammonia. Ammonia + 3 NAD+ + 2 H2O <=> Nitrite + 3 NADH + 3 H+ (R00787, EC 1.7.1.15). Catalysed by nitrite reductase (NADH) large subunit: nirB (SG34_002115); nitrite reductase (NADH) small subunit: nirD (SG34_002110).
- Starch <=> D-Glucose 1-phosphate. Starch + Orthophosphate <=> Amylose + D-Glucose 1-phosphate (R02111, EC 2.4.1.1). Catalysed by pullulanase: pulA (SG34_003055).
- D-Glucose 1-phosphate <=> D-Glucose 6-phosphate (R08639, EC 5.4.2.2). Catalysed by phosphoglucomutase: SG34_019095.
- Hexadecanoic acid <=> Palmitoyl-CoA. ATP + Hexadecanoic acid + CoA <=> AMP + Palmitoyl-CoA + Diphosphate (R01280, EC 6.2.1.3). Catalysed by long-chain-fatty-acid---CoA ligase: fadD (SG34_019300), SG34_022255.
- Ubiquinone + NADH + H+ => Ubiquinol + NAD+. Ubiquinone + NADH + H+ + 4 H+ <=> Ubiquinol + NAD+ + 4 H+ (R11945, EC 7.1.1.2). Catalysed by NADH-quinone oxidoreductase subunit A: ndhC (SG34_021000); NADH-quinone oxidoreductase subunit B: SG34_020995; NADH-quinone oxidoreductase subunit E: nuoE (SG34_020985); NADH-quinone oxidoreductase subunit F: nuoF (SG34_020980); NADH-quinone oxidoreductase subunit G: nuoG (SG34_020975); NADH-quinone oxidoreductase subunit H: nuoH (SG34_020970); NADH-quinone oxidoreductase subunit I: nuoI (SG34_020965); NADH-quinone oxidoreductase subunit J: nuoJ (SG34_020960); NADH-quinone oxidoreductase subunit K: nuoK (SG34_020955); NADH-quinone oxidoreductase subunit L: nuoL (SG34_020950); NADH-quinone oxidoreductase subunit M: SG34_020945; NADH-quinone oxidoreductase subunit N: SG34_020940; NADH-quinone oxidoreductase subunit C/D: nuoC (SG34_020990).
- D-Ribose 5-phosphate <=> 5-Phospho-alpha-D-ribose 1-diphosphate. ATP + D-Ribose 5-phosphate <=> AMP + 5-Phospho-alpha-D-ribose 1-diphosphate (R01049, EC 2.7.6.1). Catalysed by ribose-phosphate pyrophosphokinase: SG34_008360, SG34_008655.
- Thiosulfate <=> Sulfate. Thiosulfate + 5 H2O + 8 Ferricytochrome c <=> 2 Sulfate + 8 Ferrocytochrome c + 10 H+ (R10151). Catalysed by sulfane dehydrogenase subunit SoxC: soxC (SG34_033530); S-disulfanyl-L-cysteine oxidoreductase SoxD: SG34_033535.
- Hydrogen sulfide <=> Sulfur. Hydrogen sulfide + 2 Ferricytochrome c <=> Sulfur + 2 Ferrocytochrome c + 2 H+ (R09499, EC 1.8.2.3). Catalysed by cytochrome subunit of sulfide dehydrogenase: SG34_020050.
- 2-Oxoadipate <=> Glutaryl-CoA. 2-Oxoadipate + CoA + NAD+ <=> Glutaryl-CoA + CO2 + NADH + H+ (R01933, EC 1.2.1.-). Catalysed by dihydrolipoyl dehydrogenase: lpdA, SG34_020770; 2-oxoglutarate dehydrogenase E2 component (dihydrolipoamide succinyltransferase): odhB.
- Malonyl-[acyl-carrier protein] + Hexadecanoyl-[acp] <=> 3-Oxostearoyl-[acp]. Hexadecanoyl-[acp] + Malonyl-[acyl-carrier protein] <=> 3-Oxostearoyl-[acp] + Acyl-carrier protein + CO2 (R07762, EC 2.3.1.179, 2.3.1.41). Catalysed by 3-oxoacyl-[acyl-carrier-protein] synthase I: fabB, SG34_033810; 3-oxoacyl-[acyl-carrier-protein] synthase II: fabF.
- 3-Oxostearoyl-[acp] <=> (3R)-3-Hydroxyoctadecanoyl-[acyl-carrier protein]. 3-Oxostearoyl-[acp] + NADPH + H+ <=> (3R)-3-Hydroxyoctadecanoyl-[acyl-carrier protein] + NADP+ (R07763, EC 1.1.1.100). Catalysed by 3-oxoacyl-[acyl-carrier protein] reductase: SG34_008090, SG34_011715, fabG.
- (3R)-3-Hydroxyoctadecanoyl-[acyl-carrier protein] <=> (2E)-Octadecenoyl-[acp]. (3R)-3-Hydroxyoctadecanoyl-[acyl-carrier protein] <=> (2E)-Octadecenoyl-[acp] + H2O (R07764, EC 2.3.1.-, 4.2.1.-). Catalysed by 3-hydroxyacyl-[acyl-carrier-protein] dehydratase: fabZ.
- Retinol <=> Retinal. Retinol + NAD+ <=> Retinal + NADH + H+ (R02124, EC 1.1.1.1). Catalysed by alcohol dehydrogenase: SG34_031070; S-(hydroxymethyl)glutathione dehydrogenase / alcohol dehydrogenase: SG34_031525.
- CoA <=> Acyl-carrier protein. CoA + Apo-[acyl-carrier protein] <=> Adenosine 3',5'-bisphosphate + Acyl-carrier protein (R01625, EC 2.7.8.7). Catalysed by enterobactin synthetase component D / holo-[acyl-carrier protein] synthase: SG34_018285.
- Acyl-carrier protein <=> Pantetheine 4'-phosphate. Acyl-carrier protein + H2O <=> Pantetheine 4'-phosphate + Apo-[acyl-carrier protein] (R01623, EC 3.1.4.14). Catalysed by acyl carrier protein phosphodiesterase: SG34_006795.
- Pantetheine 4'-phosphate <=> Dephospho-CoA. Dephospho-CoA + H2O <=> Pantetheine 4'-phosphate + AMP (R03036, EC 3.6.1.9). Catalysed by nucleoside triphosphate diphosphatase: mazG (SG34_005505).
- Acetoacetyl-CoA <=> Acetoacetate. Succinyl-CoA + Acetoacetate <=> Succinate + Acetoacetyl-CoA (R00410, EC 2.8.3.5). Catalysed by 3-oxoacid CoA-transferase subunit A: SG34_011655; 3-oxoacid CoA-transferase subunit B: SG34_011650.
- (S)-3-Hydroxybutanoyl-CoA <=> (R)-3-Hydroxybutanoyl-CoA (R03276, EC 5.1.2.3). Catalysed by 3-hydroxyacyl-CoA dehydrogenase / enoyl-CoA hydratase / 3-hydroxybutyryl-CoA epimerase: SG34_020085, fadJ; 3-hydroxyacyl-CoA dehydrogenase / enoyl-CoA hydratase / 3-hydroxybutyryl-CoA epimerase / enoyl-CoA isomerase: fadB.
- (R)-3-Hydroxybutanoyl-CoA <=> Poly-beta-hydroxybutyrate. n (R)-3-Hydroxybutanoyl-CoA <=> Poly-beta-hydroxybutyrate + n CoA (R04254, EC 2.3.1.304). Catalysed by poly[(R)-3-hydroxyalkanoate] polymerase subunit PhaC: phaC (SG34_009770).
- Poly-beta-hydroxybutyrate <=> (R)-3-((R)-3-Hydroxybutanoyloxy)butanoate. Poly-beta-hydroxybutyrate + H2O <=> Poly[(R)-3-hydroxybutanoate]x + (R)-3-((R)-3-Hydroxybutanoyloxy)butanoate (R05118, EC 3.1.1.75). Catalysed by poly(3-hydroxybutyrate) depolymerase: phaZ (SG34_009775).
- Crotonoyl-CoA <=> Butanoyl-CoA. Butanoyl-CoA + NAD+ <=> Crotonoyl-CoA + NADH + H+ (R01171, EC 1.3.1.44). Catalysed by enoyl-[acyl-carrier protein] reductase / trans-2-enoyl-CoA reductase (NAD+): SG34_024435.
- Propanoyl-CoA <=> Propanoyl phosphate. Propanoyl-CoA + Orthophosphate <=> Propanoyl phosphate + CoA (R00921, EC 2.3.1.8). Catalysed by phosphate acetyltransferase: pta.
- Propanoyl-CoA <=> 2-Methylacetoacetyl-CoA. Propanoyl-CoA + Acetyl-CoA <=> CoA + 2-Methylacetoacetyl-CoA (R00927, EC 2.3.1.16). Catalysed by acetyl-CoA acyltransferase: fadI, fadA.
- Propanoyl-CoA <=> Enzyme N6-(S-propyldihydrolipoyl)lysine. Propanoyl-CoA + Enzyme N6-(dihydrolipoyl)lysine <=> CoA + Enzyme N6-(S-propyldihydrolipoyl)lysine (R10998, EC 2.3.1.168). Catalysed by 2-oxoisovalerate dehydrogenase E2 component (dihydrolipoyl transacylase): SG34_018980.
- L-Glutamate <=> L-Glutamine. L-Glutamine + H2O <=> L-Glutamate + Ammonia (R00256, EC 3.5.1.2, 6.3.5.5). Catalysed by glutaminase: SG34_010365; carbamoyl-phosphate synthase large subunit: carB; carbamoyl-phosphate synthase small subunit: carA.
- L-Glutamate <=> D-Glutamate (R00260, EC 5.1.1.3). Catalysed by glutamate racemase: murI (SG34_006895).
- 2-Oxoglutarate <=> L-Glutamate. 2 L-Glutamate + NADP+ <=> L-Glutamine + 2-Oxoglutarate + NADPH + H+ (R00114, EC 1.4.1.13). Catalysed by glutamate synthase (NADPH) large chain: gltB; glutamate synthase (NADPH) small chain: SG34_027280.
- L-Glutamate <=> (S)-1-Pyrroline-5-carboxylate. (S)-1-Pyrroline-5-carboxylate + NAD+ + 2 H2O <=> L-Glutamate + NADH + H+ (R00707, EC 1.2.1.88). Catalysed by RHH-type transcriptional regulator, proline utilization regulon repressor / proline dehydrogenase / delta 1-pyrroline-5-carboxylate dehydrogenase: putA.
- 2-Oxoglutarate <=> L-Glutamate. L-Glutamate + NAD+ + H2O <=> 2-Oxoglutarate + Ammonia + NADH + H+ (R00243, EC 1.4.1.2). Catalysed by glutamate dehydrogenase: SG34_012585.
- Glyoxylate <=> Glycolate. Glycolate + NADP+ <=> Glyoxylate + NADPH + H+ (R00465, EC 1.1.1.79). Catalysed by glyoxylate/hydroxypyruvate reductase: SG34_022090.
- (4R)-4-Hydroxy-2-oxoglutarate <=> L-erythro-4-Hydroxyglutamate. L-erythro-4-Hydroxyglutamate + 2-Oxoglutarate <=> (4R)-4-Hydroxy-2-oxoglutarate + L-Glutamate (R05052, EC 2.6.1.1). Catalysed by aspartate aminotransferase: SG34_001015.
- L-erythro-4-Hydroxyglutamate <=> L-1-Pyrroline-3-hydroxy-5-carboxylate. L-1-Pyrroline-3-hydroxy-5-carboxylate + NAD+ + 2 H2O <=> L-erythro-4-Hydroxyglutamate + NADH + H+ (R04444, EC 1.2.1.88). Catalysed by RHH-type transcriptional regulator, proline utilization regulon repressor / proline dehydrogenase / delta 1-pyrroline-5-carboxylate dehydrogenase: putA.
- L-erythro-4-Hydroxyglutamate <=> L-1-Pyrroline-3-hydroxy-5-carboxylate. L-1-Pyrroline-3-hydroxy-5-carboxylate + NADP+ + 2 H2O <=> L-erythro-4-Hydroxyglutamate + NADPH + H+ (R04445, EC 1.2.1.88). Catalysed by RHH-type transcriptional regulator, proline utilization regulon repressor / proline dehydrogenase / delta 1-pyrroline-5-carboxylate dehydrogenase: putA.
- L-erythro-4-Hydroxyglutamate <=> L-4-Hydroxyglutamate semialdehyde. L-erythro-4-Hydroxyglutamate + NADH + H+ <=> L-4-Hydroxyglutamate semialdehyde + NAD+ + H2O (R05051, EC 1.2.1.88). Catalysed by RHH-type transcriptional regulator, proline utilization regulon repressor / proline dehydrogenase / delta 1-pyrroline-5-carboxylate dehydrogenase: putA.
- L-Serine + Glyoxylate <=> Glycine + Hydroxypyruvate. L-Serine + Pyruvate <=> Hydroxypyruvate + L-Alanine (R00585, EC 2.6.1.51). Catalysed by alanine-glyoxylate transaminase / serine-glyoxylate transaminase / serine-pyruvate transaminase: SG34_008790.
- Glycine <=> L-2-Amino-3-oxobutanoic acid. Acetyl-CoA + Glycine <=> CoA + L-2-Amino-3-oxobutanoic acid (R00371, EC 2.3.1.29). Catalysed by glycine C-acetyltransferase: SG34_001120.
- Glycine <=> L-Threonine. L-Threonine <=> Glycine + Acetaldehyde (R00751, EC 4.1.2.48). Catalysed by threonine aldolase: ltaE (SG34_023735).
- L-Threonine <=> L-2-Amino-3-oxobutanoic acid. L-Threonine + NAD+ <=> L-2-Amino-3-oxobutanoic acid + NADH + H+ (R01465, EC 1.1.1.103). Catalysed by threonine 3-dehydrogenase: tdh (SG34_001125).

Name of this pathway: Metabolic pathways - Thalassomonas viridans
KEGG pathway tvd01100
